genericHuman (SysBioChalmers/LiverCellMetabolismSimulation): Beta oxidation of even-chain fatty acids (peroxisomal)
Organism: Homo sapiens
50 reactions and 6 genes.

reaction | equation | compartment | EC | gene rule | PMID
HMR 3053 | 12,15,18,21-tetracosatetraenoyl-CoA + 11 CoA + 11 H2O + 11 NAD+ + 7 O2 -> 12 acetyl-CoA + 11 H+ + 7 H2O2 + 11 NADH | compartment p | - | - | -
HMR 3054 | (9Z,12Z,15Z,18Z,21Z)-tetracosapentaenoyl-CoA + 11 CoA + 11 H2O + 11 NAD+ + 6 O2 -> 12 acetyl-CoA + 11 H+ + 6 H2O2 + 11 NADH | compartment p | - | - | -
HMR 3055 | (9Z,12Z,15Z,18Z)-tetracosatetraenoyl-CoA + 11 CoA + 11 H2O + 11 NAD+ + 11 O2 -> 12 acetyl-CoA + 3 H+ + 11 H2O2 + 11 NADH | compartment p | - | - | -
Acyl Coenzyme A Oxidase | hexacosanoyl-CoA + O2 -> (2E)-hexacosenoyl-CoA + H2O2 | compartment p | 1.3.3.6 | ACOX3 or ACOX1 | -
Enoyl Coenzyme A Hydratase | (2E)-hexacosenoyl-CoA + H2O -> 3-hydroxyhexacosanoyl-CoA | compartment p | 4.2.1.17 | EHHADH | -
3-Hydroxyacyl Coenzyme A Dehydrogenase | 3-hydroxyhexacosanoyl-CoA + NAD+ -> 3-oxohexacosanoyl-CoA + H+ + NADH | compartment p | 1.1.1.35, 1.1.1.211 | EHHADH or HSD17B4 | -
HMR_3060 | 3-oxohexacosanoyl-CoA + CoA -> acetyl-CoA + tetracosanoyl-CoA | compartment p | 2.3.1.16 | ACAA1 or MYO5B | -
Acyl Coenzyme A Oxidase | O2 + tetracosanoyl-CoA -> (2E)-tetracosenoyl-CoA + H2O2 | compartment p | 1.3.3.6 | ACOX3 or ACOX1 | -
Enoyl Coenzyme A Hydratase | (2E)-tetracosenoyl-CoA + H2O -> 3-hydroxytetracosanoyl-CoA | compartment p | 4.2.1.17 | EHHADH | -
3-Hydroxyacyl Coenzyme A Dehydrogenase | 3-hydroxytetracosanoyl-CoA + NAD+ -> 3-oxotetracosanoyl-CoA + H+ + NADH | compartment p | 1.1.1.35, 1.1.1.211 | EHHADH or HSD17B4 | -
Acetyl Coenzyme A C-Acyltransferase | 3-oxotetracosanoyl-CoA + CoA -> acetyl-CoA + docosanoyl-CoA | compartment p | 2.3.1.16 | ACAA1 or MYO5B | -
Acyl Coenzyme A Oxidase | docosanoyl-CoA + O2 -> (2E)-docosenoyl-CoA + H2O2 | compartment p | 1.3.3.6 | ACOX3 or ACOX1 | -
Enoyl Coenzyme A Hydratase | (2E)-docosenoyl-CoA + H2O -> 3-hydroxydocosanoyl-CoA | compartment p | 4.2.1.17 | EHHADH | -
3-Hydroxyacyl Coenzyme A Dehydrogenase | 3-hydroxydocosanoyl-CoA + NAD+ -> 3-oxodocosanoyl-CoA + H+ + NADH | compartment p | 1.1.1.35, 1.1.1.211 | EHHADH or HSD17B4 | -
Acetyl Coenzyme A C-Acyltransferase | 3-oxodocosanoyl-CoA + CoA -> acetyl-CoA + eicosanoyl-CoA | compartment p | 2.3.1.16 | ACAA1 or MYO5B | -
Acyl Coenzyme A Oxidase | eicosanoyl-CoA + O2 -> (2E)-eicosenoyl-CoA + H2O2 | compartment p | 1.3.3.6 | ACOX3 or ACOX1 | -
Enoyl Coenzyme A Hydratase | (2E)-eicosenoyl-CoA + H2O -> 3-hydroxyeicosanoyl-CoA | compartment p | 4.2.1.17 | EHHADH | -
3-Hydroxyacyl Coenzyme A Dehydrogenase | 3-hydroxyeicosanoyl-CoA + NAD+ -> 3-oxoeicosanoyl-CoA + H+ + NADH | compartment p | 1.1.1.35, 1.1.1.211 | EHHADH or HSD17B4 | -
Acetyl Coenzyme A C-Acyltransferase | 3-oxoeicosanoyl-CoA + CoA -> acetyl-CoA + stearoyl-CoA | compartment p | 2.3.1.16 | ACAA1 or MYO5B | -
HMR_3074 | O2 + stearoyl-CoA -> (2E)-octadecenoyl-CoA + H2O2 | compartment p | 1.3.3.6 | ACOX3 or ACOX1 | -
Enoyl Coenzyme A Hydratase | (2E)-octadecenoyl-CoA + H2O -> 3-hydroxyoctadecanoyl-CoA | compartment p | 4.2.1.17 | EHHADH | -
3-Hydroxyacyl Coenzyme A Dehydrogenase | 3-hydroxyoctadecanoyl-CoA + NAD+ -> 3-oxooctadecanoyl-CoA + H+ + NADH | compartment p | 1.1.1.35, 1.1.1.211 | EHHADH or HSD17B4 | -
HMR_3077 | 3-oxooctadecanoyl-CoA + CoA -> acetyl-CoA + palmitoyl-CoA | compartment p | 2.3.1.16 | ACAA1 or MYO5B | -
HMR_3078 | O2 + palmitoyl-CoA -> (2E)-hexadecenoyl-CoA + H2O2 | compartment p | 1.3.3.6 | ACOX3 or ACOX1 | -
HMR_3079 | (2E)-hexadecenoyl-CoA + H2O -> (S)-3-hydroxyhexadecanoyl-CoA | compartment p | 4.2.1.17 | EHHADH | -
HMR_3080 | (S)-3-hydroxyhexadecanoyl-CoA + NAD+ -> 3-oxopalmitoyl-CoA + H+ + NADH | compartment p | 1.1.1.35, 1.1.1.211 | EHHADH or HSD17B4 | -
HMR_3081 | 3-oxopalmitoyl-CoA + CoA -> acetyl-CoA + myristoyl-CoA | compartment p | 2.3.1.16 | ACAA1 or MYO5B | -
HMR_3082 | myristoyl-CoA + O2 -> (2E)-tetradecenoyl-CoA + H2O2 | compartment p | 1.3.3.6 | ACOX3 or ACOX1 | -
HMR_3083 | (2E)-tetradecenoyl-CoA + H2O -> (S)-3-hydroxytetradecanoyl-CoA | compartment p | 4.2.1.17 | EHHADH | -
HMR_3084 | (S)-3-hydroxytetradecanoyl-CoA + NAD+ -> 3-oxotetradecanoyl-CoA + H+ + NADH | compartment p | 1.1.1.35, 1.1.1.211 | EHHADH or HSD17B4 | -
HMR_3085 | 3-oxotetradecanoyl-CoA + CoA -> acetyl-CoA + lauroyl-CoA | compartment p | 2.3.1.16 | ACAA1 or MYO5B | -
HMR_3086 | lauroyl-CoA + O2 -> (2E)-dodecenoyl-CoA + H2O2 | compartment p | 1.3.3.6 | ACOX3 or ACOX1 | -
HMR_3087 | (2E)-dodecenoyl-CoA + H2O -> (S)-3-hydroxydodecanoyl-CoA | compartment p | 4.2.1.17 | EHHADH | -
HMR_3088 | (S)-3-hydroxydodecanoyl-CoA + NAD+ -> 3-oxododecanoyl-CoA + H+ + NADH | compartment p | 1.1.1.35, 1.1.1.211 | EHHADH or HSD17B4 | -
HMR_3089 | 3-oxododecanoyl-CoA + CoA -> acetyl-CoA + decanoyl-CoA | compartment p | 2.3.1.16 | ACAA1 or MYO5B | -
HMR_3090 | decanoyl-CoA + O2 -> (2E)-decenoyl-CoA + H2O2 | compartment p | 1.3.3.6 | ACOX3 or ACOX1 | -
HMR_3091 | (2E)-decenoyl-CoA + H2O -> (S)-hydroxydecanoyl-CoA | compartment p | 4.2.1.17 | EHHADH | -
HMR_3092 | (S)-hydroxydecanoyl-CoA + NAD+ -> 3-oxodecanoyl-CoA + H+ + NADH | compartment p | 1.1.1.35, 1.1.1.211 | EHHADH or HSD17B4 | -
HMR_3093 | 3-oxodecanoyl-CoA + CoA -> acetyl-CoA + octanoyl-CoA | compartment p | 2.3.1.16 | ACAA1 or MYO5B | -
Acyl Coenzyme A Oxidase | O2 + octanoyl-CoA -> (2E)-octenoyl-CoA + H2O2 | compartment p | 1.3.3.6 | ACOX3 or ACOX1 | -
Enoyl Coenzyme A Hydratase | (2E)-octenoyl-CoA + H2O -> (S)-hydroxyoctanoyl-CoA | compartment p | 4.2.1.17 | EHHADH | -
3-Hydroxyacyl Coenzyme A Dehydrogenase | (S)-hydroxyoctanoyl-CoA + NAD+ -> 3-oxooctanoyl-CoA + H+ + NADH | compartment p | 1.1.1.35, 1.1.1.211 | EHHADH or HSD17B4 | -
Acetyl Coenzyme A C-Acyltransferase | 3-oxooctanoyl-CoA + CoA -> acetyl-CoA + hexanoyl-CoA | compartment p | 2.3.1.16 | ACAA1 or MYO5B | -
Acyl Coenzyme A Oxidase | hexanoyl-CoA + O2 -> (2E)-hexenoyl-CoA + H2O2 | compartment p | 1.3.3.6 | ACOX3 or ACOX1 | -
Enoyl Coenzyme A Hydratase | (2E)-hexenoyl-CoA + H2O -> (S)-hydroxyhexanoyl-CoA | compartment p | 4.2.1.17 | EHHADH | -
3-Hydroxyacyl Coenzyme A Dehydrogenase | (S)-hydroxyhexanoyl-CoA + NAD+ -> 3-oxohexanoyl-CoA + H+ + NADH | compartment p | 1.1.1.35, 1.1.1.211 | EHHADH or HSD17B4 | -
Acetyl Coenzyme A C-Acyltransferase | 3-oxohexanoyl-CoA + CoA -> acetyl-CoA + butyryl-CoA | compartment p | 2.3.1.16 | ACAA1 or MYO5B | -
Acyl Coenzyme A Oxidase | butyryl-CoA + O2 -> crotonyl-CoA + H2O2 | compartment p | 1.3.3.6 | ACOX3 or ACOX1 | -
HMR_3103 | crotonyl-CoA + H2O -> (S)-3-hydroxybutyryl-CoA | compartment p | 4.2.1.17 | EHHADH | -
HMR_3104 | (S)-3-hydroxybutyryl-CoA + NAD+ -> acetoacetyl-CoA + H+ + NADH | compartment p | 1.1.1.35, 1.1.1.211 | EHHADH or HSD17B4 | -